AGORA2 Staphylococcus epidermidis NIHLM018: genome-scale metabolic model of Staphylococcus epidermidis NIHLM018 (version 2.01)
AGORA2 reconstructs the metabolism of human-associated microbes: drafts from KBase/ModelSEED refined with the DEMETER pipeline (Heinken et al. 2023, PMID 36658342).

The model has 1679 reactions, 1590 metabolites and 1143 genes. Metabolites by compartment: cytosol 1412, extracellular space 178.

Subsystems (reactions, genes):
- Exchange/demand reaction: 194, 120
- Glycerophospholipid metabolism: 176, 66
- Transport, extracellular: 170, 140
- Fatty acid synthesis: 120, 13
- Cell wall biosynthesis: 83, 49
- Nucleotide interconversion: 69, 50
- Valine, leucine, and isoleucine metabolism: 37, 33
- Arginine and proline metabolism: 35, 56
- Xenobiotics metabolism: 33, 30
- Glycolysis/gluconeogenesis: 31, 53
- Folate metabolism: 29, 28
- Pyruvate metabolism: 29, 47
- Ubiquinone and other terpenoid-quinone biosynthesis: 25, 12
- Methionine and cysteine metabolism: 23, 30
- Pyrimidine synthesis: 23, 15
- Fatty acid oxidation: 22, 16
- Glycine, serine, alanine, and threonine metabolism: 22, 29
- Citric acid cycle: 21, 28
- Pentose phosphate pathway: 21, 29
- Peptide metabolism: 18, 4
- Flavonoid, isoflavonoid, and polyphenol metabolism: 17, 16
- Miscellaneous: 16, 28
- Reactions with no subsystem: 16, 26
- Tryptophan metabolism: 14, 21
- Fructose and mannose metabolism: 14, 25
- Lysine metabolism: 13, 20
- Pyrimidine catabolism: 13, 13
- Purine catabolism: 13, 15
- Histidine metabolism: 13, 18
- Thiamine metabolism: 13, 25
- CoA synthesis: 12, 13
- Vitamin B2 metabolism: 12, 14
- Phenylalanine metabolism: 12, 14
- Starch and sucrose metabolism: 12, 5
- NAD metabolism: 12, 11
- Vitamin B12 metabolism: 11, 7
- Aminosugar metabolism: 11, 17
- Purine synthesis: 11, 13
- Alanine and aspartate metabolism: 11, 9
- Propanoate metabolism: 10, 17
- Glutathione metabolism: 10, 13
- Glutamate metabolism: 10, 13
- Biotin metabolism: 10, 12
- Terpenoid backbone biosynthesis: 10, 9
- Heme synthesis: 10, 10
- Pentose and glucuronate interconversions: 9, 13
- Beta-alanine metabolism: 9, 16
- Urea cycle: 9, 13
- Sulfur metabolism: 8, 18
- Vitamin B6 metabolism: 7, 10
- Glyoxylate and dicarboxylate metabolism: 7, 14
- Tyrosine metabolism: 7, 12
- Drug metabolism: 7, 4
- Squalene and cholesterol synthesis: 7, 16
- Butanoate metabolism: 6, 11
- Galactose metabolism: 6, 11
- Inositol phosphate metabolism: 6, 5
- Nucleotide salvage pathway: 4, 7
- Phenylpropanoid biosynthesis: 4, 2
- Nucleotide sugar metabolism: 4, 7
- Cholesterol metabolism: 4, 4
- O-glycan degradation: 4, 1
- Vitamin A metabolism: 4, 6
- Selenoamino acid metabolism: 4, 7
- Unassigned: 4, 7
- Methane metabolism: 3, 3
- Tetrahydrobiopterin metabolism: 3, 3
- Bile acid metabolism: 3, 7
- Sphingolipid metabolism: 3, 3
- Fatty acid biosynthesis: 3, 3
- Naphthalene degradation: 3, 1
- ROS detoxification: 3, 7
- Polycyclic aromatic hydrocarbon degradation: 2, 1
- Benzoate degradation: 2, 2
- Zeatin biosynthesis: 2, 2
- D-Arginine and D-ornithine metabolism: 2, 1
- Toluene degradation: 2, 4
- Aminobenzoate degradation: 2, 4
- Plant polysaccharide degradation: 2, 2
- N-glycan degradation: 2, 1
- Atrazine degradation: 2, 3
- C5-branched dibasic acid metabolism: 2, 4
- Oxidative phosphorylation: 2, 6
- Nicotine degradation: 2, 2
- tRNA Charging: 2, 3
- Geraniol degradation: 2, 5
- Bile acid synthesis: 2, 4
- Taurine and hypotaurine metabolism: 2, 3
- Histone phosphorylation: 2, 4
- Limonene and pinene degradation: 2, 2
- Nitrogen metabolism: 2, 1
- Isoquinoline alkaloid biosynthesis: 2, 3
- Others: 2, 4
- Indole alkaloid biosynthesis: 1, 1
- Steroid metabolism: 1, 3
- Arachidonic acid metabolism: 1, 2
- Ubiquinone synthesis: 1, 1
- Biosynthesis of siderophore group nonribosomal peptides: 1, 1
- Lipopolysaccharide biosynthesis: 1, 2
- Primary amine metabolism: 1, 1
- Cyanoamino acid metabolism: 1, 4
- Lipoate metabolism: 1, 1